Glycerophospholipid metabolism in an organism or community that the file does not name (part 2 of 2)
Subsystem of E. coli iJR904 (bioasp/meneco-pp), a genome-scale metabolic model of an organism or community that the file does not name. It holds 179 reactions.
The model file names no subsystems; reactions are grouped by the subsystem or pathway that their identifiers have in BiGG, VMH, KEGG or MetaCyc, so a group may be only a fragment of its pathway.

92. Cardiolipin synthase (periplasmic, n-C14:0) (CLPNS140pp)
   2 Phosphatidylglycerol (ditetradecanoyl, n-C14:0) <-> Glycerol + Cardiolipin (tetratetradecanoyl, n-C14:0)  (periplasm)

93. Cardiolipin hydrolase (periplasm, n-C14:0) (CLPNH140pp)
   Cardiolipin (tetratetradecanoyl, n-C14:0) + H2O -> Phosphatidylglycerol (ditetradecanoyl, n-C14:0) + 1,2-ditetradecanoyl-sn-glycerol 3-phosphate + H+  (periplasm)

94. Phospholipase A1 (phosphatidate, n-C14:0) (periplasm) (PLIPA1A140pp), EC 3.1.1.32
   H2O + 1,2-ditetradecanoyl-sn-glycerol 3-phosphate -> Tetradecanoate (n-C14:0) + 2-tetradecanoyl-sn-glycerol 3-phosphate  (periplasm)

95. Phospholipase A2 (phosphatidate, n-C14:0) (periplasm) (PLIPA2A140pp), EC 3.1.1.4
   H2O + 1,2-ditetradecanoyl-sn-glycerol 3-phosphate -> Tetradecanoate (n-C14:0) + 1-tetradecanoyl-sn-glycerol 3-phosphate + H+  (periplasm)

96. Lysophospholipase L1 (2-acylglycerophosphotidate, n-C14:0) (periplasm) (LPLIPAL1A140pp), EC 3.1.1.5
   1-tetradecanoyl-sn-glycerol 3-phosphate + H2O -> Tetradecanoate (n-C14:0) + Glycerol 3-phosphate + H+  (periplasm)

97. Phospholipase A1 (phosphatidylglycerol, n-C14:0) (periplasm) (PLIPA1G140pp)
   H2O + Phosphatidylglycerol (ditetradecanoyl, n-C14:0) -> 2-Acyl-sn-glycero-3-phosphoglycerol (n-C14:0) + Tetradecanoate (n-C14:0) + H+  (periplasm)

98. Cardiolipin synthase (periplasmic, n-C14:1) (CLPNS141pp)
   2 Phosphatidylglycerol (ditetradec-7-enoyl, n-C14:1) <-> Cardiolipin (tetratetradec-7-enoyl, n-C14:1) + Glycerol  (periplasm)

99. Cardiolipin hydrolase (periplasm, n-C14:1) (CLPNH141pp)
   Cardiolipin (tetratetradec-7-enoyl, n-C14:1) + H2O -> Phosphatidylglycerol (ditetradec-7-enoyl, n-C14:1) + 1,2-ditetradec-7-enoyl-sn-glycerol 3-phosphate + H+  (periplasm)

100. Phospholipase A1 (phosphatidate, n-C14:1) (periplasm) (PLIPA1A141pp), EC 3.1.1.32
   H2O + 1,2-ditetradec-7-enoyl-sn-glycerol 3-phosphate -> 2-tetradec-7-enoyl-sn-glycerol 3-phosphate + Tetradecenoate (n-C14:1)  (periplasm)

101. Phospholipase A1 (phosphatidylglycerol, n-C14:1) (periplasm) (PLIPA1G141pp)
   H2O + Phosphatidylglycerol (ditetradec-7-enoyl, n-C14:1) -> 2-Acyl-sn-glycero-3-phosphoglycerol (n-C14:1) + Tetradecenoate (n-C14:1) + H+  (periplasm)

102. Phospholipase A2 (phosphatidylglycerol, n-C14:1) (periplasm) (PLIPA2G141pp)
   H2O + Phosphatidylglycerol (ditetradec-7-enoyl, n-C14:1) -> 1-Acyl-sn-glycero-3-phosphoglycerol (n-C14:1) + Tetradecenoate (n-C14:1) + H+  (periplasm)

103. Lysophospholipase L1 (2-acylglycerophosphoglycerol, n-C14:1) (periplasm) (LPLIPAL1G141pp)
   1-Acyl-sn-glycero-3-phosphoglycerol (n-C14:1) + H2O -> Tetradecenoate (n-C14:1) + H+ + Glycerophosphoglycerol  (periplasm)

104. Cardiolipin synthase (periplasmic, n-C16:1) (CLPNS161pp)
   2 Phosphatidylglycerol (dihexadec-9-enoyl, n-C16:1) <-> Cardiolipin (tetrahexadec-9-enoyl, n-C16:1) + Glycerol  (periplasm)

105. Cardiolipin synthase (periplasmic, n-C18:0) (CLPNS180pp)
   2 Phosphatidylglycerol (dioctadecanoyl, n-C18:0) <-> Glycerol + Cardiolipin (tetraoctadecanoyl, n-C18:0)  (periplasm)

106. Cardiolipin hydrolase (periplasm, n-C18:0) (CLPNH180pp)
   Cardiolipin (tetraoctadecanoyl, n-C18:0) + H2O -> Phosphatidylglycerol (dioctadecanoyl, n-C18:0) + 1,2-dioctadecanoyl-sn-glycerol 3-phosphate + H+  (periplasm)

107. Phosphatidate phosphatase (periplasmic, n-C18:0) (PAPA180pp)
   H2O + 1,2-dioctadecanoyl-sn-glycerol 3-phosphate -> Phosphate + 1,2-Diacyl-sn-glycerol (dioctadecanoyl, n-C18:0)  (periplasm)

108. Phospholipase A1 (phosphatidate, n-C18:0) (periplasm) (PLIPA1A180pp), EC 3.1.1.32
   H2O + 1,2-dioctadecanoyl-sn-glycerol 3-phosphate -> 2-octadecanoyl-sn-glycerol 3-phosphate + Octadecanoate (n-C18:0)  (periplasm)

109. Phospholipase A2 (phosphatidate, n-C18:0) (periplasm) (PLIPA2A180pp), EC 3.1.1.4
   H2O + 1,2-dioctadecanoyl-sn-glycerol 3-phosphate -> 1-octadecanoyl-sn-glycerol 3-phosphate + Octadecanoate (n-C18:0) + H+  (periplasm)

110. Lysophospholipase L1 (2-acylglycerophosphotidate, n-C18:0) (periplasm) (LPLIPAL1A180pp), EC 3.1.1.5
   1-octadecanoyl-sn-glycerol 3-phosphate + H2O -> Glycerol 3-phosphate + Octadecanoate (n-C18:0) + H+  (periplasm)

111. Phospholipase A1 (phosphatidylglycerol, n-C18:0) (periplasm) (PLIPA1G180pp)
   H2O + Phosphatidylglycerol (dioctadecanoyl, n-C18:0) -> 2-Acyl-sn-glycero-3-phosphoglycerol (n-C18:0) + Octadecanoate (n-C18:0) + H+  (periplasm)

112. Phospholipase A2 (phosphatidylglycerol, n-C18:0) (periplasm) (PLIPA2G180pp)
   H2O + Phosphatidylglycerol (dioctadecanoyl, n-C18:0) -> 1-Acyl-sn-glycero-3-phosphoglycerol (n-C18:0) + Octadecanoate (n-C18:0) + H+  (periplasm)

113. Cardiolipin hydrolase (periplasm, n-C18:1) (CLPNH181pp)
   Cardiolipin (tetraoctadec-11-enoyl, n-C18:1) + H2O -> Phosphatidylglycerol (dioctadec-11-enoyl, n-C18:1) + 1,2-dioctadec-11-enoyl-sn-glycerol 3-phosphate + H+  (periplasm)

114. Phospholipase A2 (phosphatidate, n-C18:1) (periplasm) (PLIPA2A181pp)
   H2O + 1,2-dioctadec-11-enoyl-sn-glycerol 3-phosphate -> Octadecenoate (n-C18:1) + 1-octadec-11-enoyl-sn-glycerol 3-phosphate + H+  (periplasm)

115. Glycerophosphodiester phosphodiesterase (Glycerophosphocholine) (GPDDA1pp), EC 3.1.4.2, 3.1.4.46
   Sn-Glycero-3-phosphocholine + H2O -> Glycerol 3-phosphate + Choline C5H14NO + H+  (periplasm)

116. Glycerophosphodiester phosphodiesterase (Glycerophosphoserine) (GPDDA3), EC 3.1.4.46
   Glycerophosphoserine + H2O -> H+ + ser-L + Glycerol 3-phosphate  (cytosol)

117. Phosphatidylserine syntase (n-C12:0) (PSSA120), EC 2.7.8.8
   CDP-1,2-didodecanoylglycerol + ser-L -> H+ + Phosphatidylserine (didodecanoyl, n-C12:0) + CMP C9H12N3O8P  (cytosol)

118. Phosphatidylserine syntase (n-C18:0) (PSSA180), EC 2.7.8.8
   CDP-1,2-dioctadecanoylglycerol + ser-L -> H+ + Phosphatidylserine (dioctadecanoyl, n-C18:0) + CMP C9H12N3O8P  (cytosol)

119. Phosphatidylserine decarboxylase (n-C18:0) (PSD180), EC 4.1.1.65
   H+ + Phosphatidylserine (dioctadecanoyl, n-C18:0) -> CO2 + Phosphatidylethanolamine (dioctadecanoyl, n-C18:0)  (cytosol)

120. Glycerophosphodiester phosphodiesterase (Glycerophosphoserine) (GPDDA3pp), EC 3.1.4.46
   Glycerophosphoserine + H2O -> Glycerol 3-phosphate + ser-L + H+  (periplasm)

121. Glycerophosphodiester phosphodiesterase (Glycerophosphoinositol) (GPDDA5), EC 3.1.4.44
   Sn-Glycero-3-phospho-1-inositol + H2O -> H+ + Myo-Inositol + Glycerol 3-phosphate  (cytosol)

122. Glycerophosphodiester phosphodiesterase (Glycerophosphoinositol) (GPDDA5pp), EC 3.1.4.44
   Sn-Glycero-3-phospho-1-inositol + H2O -> Glycerol 3-phosphate + Myo-Inositol + H+  (periplasm)

123. Lysophospholipase L1 (2-acylglycerophosphoethanolamine, n-C14:1) (periplasm) (LPLIPAL1E141pp)
   1-Acyl-sn-glycero-3-phosphoethanolamine (n-C14:1) + H2O -> Tetradecenoate (n-C14:1) + H+ + Sn-Glycero-3-phosphoethanolamine  (periplasm)

124. Glycerophosphodiester phosphodiesterase (Glycerophosphoethanolamine) (GPDDA2pp), EC 3.1.4.2, 3.1.4.46
   Sn-Glycero-3-phosphoethanolamine + H2O -> Ethanolamine + Glycerol 3-phosphate + H+  (periplasm)

125. Lysophospholipase L1 (2-acylglycerophosphoglycerol, n-C14:0) (periplasm) (LPLIPAL1G140pp)
   1-Acyl-sn-glycero-3-phosphoglycerol (n-C14:0) + H2O -> Tetradecanoate (n-C14:0) + H+ + Glycerophosphoglycerol  (periplasm)

126. Lysophospholipase L1 (2-acylglycerophosphoglycerol, n-C18:1) (periplasm) (LPLIPAL1G181pp)
   1-Acyl-sn-glycero-3-phosphoglycerol (n-C18:1) + H2O -> Octadecenoate (n-C18:1) + H+ + Glycerophosphoglycerol  (periplasm)

127. Lysophospholipase L2 (2-acylglycerophosphotidate, n-C14:0) (LPLIPAL2A140), EC 3.1.1.5
   2-tetradecanoyl-sn-glycerol 3-phosphate + H2O -> 2 H+ + Tetradecanoate (n-C14:0) + Glycerol 3-phosphate  (cytosol)

128. Lysophospholipase L2 (2-acylglycerophosphotidate, n-C16:0) (LPLIPAL2A160), EC 3.1.1.5
   2-hexadecanoyl-sn-glycerol 3-phosphate + H2O -> 2 H+ + Hexadecanoate (n-C16:0) + Glycerol 3-phosphate  (cytosol)

129. Lysophospholipase L2 (2-acylglycerophosphotidate, n-C16:1) (LPLIPAL2A161)
   2-hexadec-9-enoyl-sn-glycerol 3-phosphate + H2O -> 2 H+ + Hexadecenoate (n-C16:1) + Glycerol 3-phosphate  (cytosol)

130. Lysophospholipase L2 (2-acylglycerophosphotidate, n-C18:1) (LPLIPAL2A181)
   2-octadec-11-enoyl-sn-glycerol 3-phosphate + H2O -> 2 H+ + Octadecenoate (n-C18:1) + Glycerol 3-phosphate  (cytosol)

131. Lysophospholipase L2 (acyltransferase, 2-acyl-glycerophosphoethanolamine, n-C18:1) (LPLIPAL2ATE181)
   2-Acyl-sn-glycero-3-phosphoethanolamine (n-C18:1) + Phosphatidylglycerol (dioctadec-11-enoyl, n-C18:1) -> Sn-Glycero-3-phosphoethanolamine + Acyl phosphatidylglycerol (n-C18:1)  (cytosol)

132. Lysophospholipase L2 (acyltransferase, 2-acyl-glycerophosphoglycerol, n-C18:1) (LPLIPAL2ATG181)
   2-Acyl-sn-glycero-3-phosphoglycerol (n-C18:1) + Phosphatidylglycerol (dioctadec-11-enoyl, n-C18:1) -> Glycerophosphoglycerol + Acyl phosphatidylglycerol (n-C18:1)  (cytosol)

133. Lysophospholipase L2 (2-acylglycerophosphoethanolamine, n-C12:0) (LPLIPAL2E120)
   2-Acyl-sn-glycero-3-phosphoethanolamine (n-C12:0) + H2O -> Sn-Glycero-3-phosphoethanolamine + Dodecanoate (n-C12:0) + H+  (cytosol)

134. Lysophospholipase L2 (2-acylglycerophosphoethanolamine, n-C14:0) (LPLIPAL2E140)
   2-Acyl-sn-glycero-3-phosphoethanolamine (n-C14:0) + H2O -> Sn-Glycero-3-phosphoethanolamine + H+ + Tetradecanoate (n-C14:0)  (cytosol)

135. Lysophospholipase L2 (2-acylglycerophosphoethanolamine, n-C14:1) (LPLIPAL2E141)
   2-Acyl-sn-glycero-3-phosphoethanolamine (n-C14:1) + H2O -> Sn-Glycero-3-phosphoethanolamine + H+ + Tetradecenoate (n-C14:1)  (cytosol)

136. 2-acyl-glycerophospho-glycerol acyltransferase (n-C14:1) (2AGPGAT141)
   2-Acyl-sn-glycero-3-phosphoglycerol (n-C14:1) + ATP C10H12N5O13P3 + Tetradecenoate (n-C14:1) -> Diphosphate + AMP C10H12N5O7P + Phosphatidylglycerol (ditetradec-7-enoyl, n-C14:1)  (cytosol)

137. Lysophospholipase L2 (2-acylglycerophosphoethanolamine, n-C16:0) (LPLIPAL2E160), EC 3.1.1.5
   2-Acyl-sn-glycero-3-phosphoethanolamine (n-C16:0) + H2O -> Sn-Glycero-3-phosphoethanolamine + H+ + Hexadecanoate (n-C16:0)  (cytosol)

138. Lysophospholipase L2 (2-acylglycerophosphoethanolamine, n-C16:1) (LPLIPAL2E161)
   2-Acyl-sn-glycero-3-phosphoethanolamine (n-C16:1) + H2O -> Sn-Glycero-3-phosphoethanolamine + H+ + Hexadecenoate (n-C16:1)  (cytosol)

139. Lysophospholipase L2 (2-acylglycerophosphoethanolamine, n-C18:1) (LPLIPAL2E181)
   2-Acyl-sn-glycero-3-phosphoethanolamine (n-C18:1) + H2O -> Sn-Glycero-3-phosphoethanolamine + H+ + Octadecenoate (n-C18:1)  (cytosol)

140. Lysophospholipase L2 (2-acylglycerophosphoglycerol, n-C12:0) (LPLIPAL2G120)
   2-Acyl-sn-glycero-3-phosphoglycerol (n-C12:0) + H2O -> Dodecanoate (n-C12:0) + H+ + Glycerophosphoglycerol  (cytosol)

141. Lysophospholipase L2 (2-acylglycerophosphoglycerol, n-C14:0) (LPLIPAL2G140)
   2-Acyl-sn-glycero-3-phosphoglycerol (n-C14:0) + H2O -> H+ + Glycerophosphoglycerol + Tetradecanoate (n-C14:0)  (cytosol)

142. Lysophospholipase L2 (2-acylglycerophosphoglycerol, n-C14:1) (LPLIPAL2G141)
   2-Acyl-sn-glycero-3-phosphoglycerol (n-C14:1) + H2O -> H+ + Glycerophosphoglycerol + Tetradecenoate (n-C14:1)  (cytosol)

143. Lysophospholipase L2 (2-acylglycerophosphoglycerol, n-C16:1) (LPLIPAL2G161)
   2-Acyl-sn-glycero-3-phosphoglycerol (n-C16:1) + H2O -> H+ + Hexadecenoate (n-C16:1) + Glycerophosphoglycerol  (cytosol)

144. Lysophospholipase L2 (2-acylglycerophosphoglycerol, n-C18:0) (LPLIPAL2G180)
   2-Acyl-sn-glycero-3-phosphoglycerol (n-C18:0) + H2O -> H+ + Octadecanoate (n-C18:0) + Glycerophosphoglycerol  (cytosol)

145. Lysophospholipase L2 (2-acylglycerophosphoglycerol, n-C18:1) (LPLIPAL2G181)
   2-Acyl-sn-glycero-3-phosphoglycerol (n-C18:1) + H2O -> H+ + Glycerophosphoglycerol + Octadecenoate (n-C18:1)  (cytosol)

146. Phosphatidate phosphatase (periplasmic, n-C12:0) (PAPA120pp)
   H2O + 1,2-didodecanoyl-sn-glycerol 3-phosphate -> 1,2-Diacyl-sn-glycerol (didodecanoyl, n-C12:0) + Phosphate  (periplasm)

147. Phosphatidylglycerol phosphate phosphatase (periplasm, n-C14:0) (PGPP120pp), EC 3.1.3.27
   H2O + Phosphatidylglycerophosphate (didodecanoyl, n-C12:0) -> Phosphatidylglycerol (didodecanoyl, n-C12:0) + Phosphate  (periplasm)

148. Phospholipase A1 (phosphatidylglycerol, n-C12:0) (periplasm) (PLIPA1G120pp)
   H2O + Phosphatidylglycerol (didodecanoyl, n-C12:0) -> Dodecanoate (n-C12:0) + H+ + 2-Acyl-sn-glycero-3-phosphoglycerol (n-C12:0)  (periplasm)

149. Phospholipase A2 (phosphatidylglycerol, n-C12:0) (periplasm) (PLIPA2G120pp)
   H2O + Phosphatidylglycerol (didodecanoyl, n-C12:0) -> 1-Acyl-sn-glycero-3-phosphoglycerol (n-C12:0) + Dodecanoate (n-C12:0) + H+  (periplasm)

150. Phosphatidylglycerol phosphate phosphatase (periplasm, n-C14:1) (PGPP141pp)
   H2O + Phosphatidylglycerophosphate (ditetradec-7-enoyl, n-C14:1) -> Phosphatidylglycerol (ditetradec-7-enoyl, n-C14:1) + Phosphate  (periplasm)

151. Phosphatidylglycerol phosphate phosphatase (periplasm, n-C16:0) (PGPP160pp), EC 3.1.3.27
   H2O + Phosphatidylglycerophosphate (dihexadecanoyl, n-C16:0) -> Phosphate + Phosphatidylglycerol (dihexadecanoyl, n-C16:0)  (periplasm)

152. Phosphatidylglycerol phosphate phosphatase (periplasm, n-C16:1) (PGPP161pp), EC 3.1.3.27
   H2O + Phosphatidylglycerophosphate (dihexadec-9-enoyl, n-C16:1) -> Phosphatidylglycerol (dihexadec-9-enoyl, n-C16:1) + Phosphate  (periplasm)

153. Phospholipase A1 (phosphatidylglycerol, n-C16:1) (periplasm) (PLIPA1G161pp)
   H2O + Phosphatidylglycerol (dihexadec-9-enoyl, n-C16:1) -> 2-Acyl-sn-glycero-3-phosphoglycerol (n-C16:1) + Hexadecenoate (n-C16:1) + H+  (periplasm)

154. Phospholipase A2 (phosphatidylglycerol, n-C16:1) (periplasm) (PLIPA2G161pp)
   H2O + Phosphatidylglycerol (dihexadec-9-enoyl, n-C16:1) -> 1-Acyl-sn-glycero-3-phosphoglycerol (n-C16:1) + Hexadecenoate (n-C16:1) + H+  (periplasm)

155. Lysophospholipase L1 (2-acylglycerophosphoglycerol, n-C16:1) (periplasm) (LPLIPAL1G161pp)
   1-Acyl-sn-glycero-3-phosphoglycerol (n-C16:1) + H2O -> Hexadecenoate (n-C16:1) + H+ + Glycerophosphoglycerol  (periplasm)

156. Phosphatidylglycerol phosphate phosphatase (n-C18:0) (PGPP180), EC 3.1.3.27
   H2O + Phosphatidylglycerophosphate (dioctadecanoyl, n-C18:0) -> Phosphatidylglycerol (dioctadecanoyl, n-C18:0) + Phosphate  (cytosol)

157. Phosphatidylglycerol phosphate phosphatase (periplasm, n-C18:1) (PGPP181pp), EC 3.1.3.27
   H2O + Phosphatidylglycerophosphate (dioctadec-11-enoyl, n-C18:1) -> Phosphatidylglycerol (dioctadec-11-enoyl, n-C18:1) + Phosphate  (periplasm)

158. Phospholipase A1 (phosphatidate, n-C12:0) (periplasm) (PLIPA1A120pp), EC 3.1.1.32
   H2O + 1,2-didodecanoyl-sn-glycerol 3-phosphate -> Dodecanoate (n-C12:0) + 2-dodecanoyl-sn-glycerol 3-phosphate  (periplasm)

159. Phospholipase A1 (phosphatidate, n-C16:1) (periplasm) (PLIPA1A161pp)
   H2O + 1,2-dihexadec-9-enoyl-sn-glycerol 3-phosphate -> Hexadecenoate (n-C16:1) + 2-hexadec-9-enoyl-sn-glycerol 3-phosphate  (periplasm)

160. Phospholipase A1 (phosphatidylethanolamine, n-C14:0) (periplasm) (PLIPA1E140pp)
   H2O + Phosphatidylethanolamine (ditetradecanoyl, n-C14:0) -> Tetradecanoate (n-C14:0) + 2-Acyl-sn-glycero-3-phosphoethanolamine (n-C14:0) + H+  (periplasm)

161. Phospholipase A1 (phosphatidylethanolamine, n-C14:1) (periplasm) (PLIPA1E141pp)
   H2O + Phosphatidylethanolamine (ditetradec-7-enoyl, n-C14:1) -> Tetradecenoate (n-C14:1) + 2-Acyl-sn-glycero-3-phosphoethanolamine (n-C14:1) + H+  (periplasm)

162. Phospholipase A1 (phosphatidylethanolamine, n-C18:0) (periplasm) (PLIPA1E180pp), EC 3.1.1.32
   H2O + Phosphatidylethanolamine (dioctadecanoyl, n-C18:0) -> 2-Acyl-sn-glycero-3-phosphoethanolamine (n-C18:0) + Octadecanoate (n-C18:0) + H+  (periplasm)

163. Phospholipase A2 (phosphatidate, n-C12:0) (periplasm) (PLIPA2A120pp), EC 3.1.1.4
   H2O + 1,2-didodecanoyl-sn-glycerol 3-phosphate -> Dodecanoate (n-C12:0) + 1-dodecanoyl-sn-glycerol 3-phosphate + H+  (periplasm)

164. Lysophospholipase L1 (2-acylglycerophosphotidate, n-C12:0) (periplasm) (LPLIPAL1A120pp), EC 3.1.1.5
   1-dodecanoyl-sn-glycerol 3-phosphate + H2O -> Glycerol 3-phosphate + Dodecanoate (n-C12:0) + H+  (periplasm)

165. Phospholipase A2 (phosphatidylethanolamine, n-C12:0) (periplasm) (PLIPA2E120pp)
   H2O + Phosphatidylethanolamine (didodecanoyl, n-C12:0) -> Dodecanoate (n-C12:0) + 1-Acyl-sn-glycero-3-phosphoethanolamine (n-C12:0) + H+  (periplasm)

166. Lysophospholipase L1 (2-acylglycerophosphoethanolamine, n-C12:0) (periplasm) (LPLIPAL1E120pp)
   1-Acyl-sn-glycero-3-phosphoethanolamine (n-C12:0) + H2O -> Dodecanoate (n-C12:0) + H+ + Sn-Glycero-3-phosphoethanolamine  (periplasm)

167. Phospholipase A2 (phosphatidylethanolamine, n-C14:0) (periplasm) (PLIPA2E140pp)
   H2O + Phosphatidylethanolamine (ditetradecanoyl, n-C14:0) -> Tetradecanoate (n-C14:0) + 1-Acyl-sn-glycero-3-phosphoethanolamine (n-C14:0) + H+  (periplasm)

168. Lysophospholipase L1 (2-acylglycerophosphoethanolamine, n-C14:0) (periplasm) (LPLIPAL1E140pp)
   1-Acyl-sn-glycero-3-phosphoethanolamine (n-C14:0) + H2O -> Tetradecanoate (n-C14:0) + H+ + Sn-Glycero-3-phosphoethanolamine  (periplasm)

169. Phospholipase A2 (phosphatidylethanolamine, n-C16:0) (periplasm) (PLIPA2E160pp)
   H2O + Phosphatidylethanolamine (dihexadecanoyl, n-C16:0) -> Hexadecanoate (n-C16:0) + 1-Acyl-sn-glycero-3-phosphoethanolamine (n-C16:0) + H+  (periplasm)

170. Lysophospholipase L1 (2-acylglycerophosphoethanolamine, n-C16:0) (periplasm) (LPLIPAL1E160pp)
   1-Acyl-sn-glycero-3-phosphoethanolamine (n-C16:0) + H2O -> Hexadecanoate (n-C16:0) + H+ + Sn-Glycero-3-phosphoethanolamine  (periplasm)

171. Phospholipase A2 (phosphatidylethanolamine, n-C16:1) (periplasm) (PLIPA2E161pp)
   H2O + Phosphatidylethanolamine (dihexadec-9enoyl, n-C16:1) -> 1-Acyl-sn-glycero-3-phosphoethanolamine (n-C16:1) + Hexadecenoate (n-C16:1) + H+  (periplasm)

172. Lysophospholipase L1 (2-acylglycerophosphoethanolamine, n-C16:1) (periplasm) (LPLIPAL1E161pp)
   1-Acyl-sn-glycero-3-phosphoethanolamine (n-C16:1) + H2O -> Hexadecenoate (n-C16:1) + H+ + Sn-Glycero-3-phosphoethanolamine  (periplasm)

173. Phospholipase A2 (phosphatidylethanolamine, n-C18:0) (periplasm) (PLIPA2E180pp)
   H2O + Phosphatidylethanolamine (dioctadecanoyl, n-C18:0) -> 1-Acyl-sn-glycero-3-phosphoethanolamine (n-C18:0) + Octadecanoate (n-C18:0) + H+  (periplasm)

174. Lysophospholipase L1 (2-acylglycerophosphoethanolamine, n-C18:0) (periplasm) (LPLIPAL1E180pp)
   1-Acyl-sn-glycero-3-phosphoethanolamine (n-C18:0) + H2O -> Octadecanoate (n-C18:0) + H+ + Sn-Glycero-3-phosphoethanolamine  (periplasm)

175. Phospholipase A2 (phosphatidylethanolamine, n-C18:1) (periplasm) (PLIPA2E181pp)
   H2O + Phosphatidylethanolamine (dioctadec-11-enoyl, n-C18:1) -> Octadecenoate (n-C18:1) + 1-Acyl-sn-glycero-3-phosphoethanolamine (n-C18:1) + H+  (periplasm)

176. Lysophospholipase L1 (2-acylglycerophosphoethanolamine, n-C18:1) (periplasm) (LPLIPAL1E181pp)
   1-Acyl-sn-glycero-3-phosphoethanolamine (n-C18:1) + H2O -> Octadecenoate (n-C18:1) + H+ + Sn-Glycero-3-phosphoethanolamine  (periplasm)

177. Phosphatidylserine decarboxylase (n-C14:0) (PSD140)
   H+ + Phosphatidylserine (ditetradecanoyl, n-C14:0) -> CO2 + Phosphatidylethanolamine (ditetradecanoyl, n-C14:0)  (cytosol)

178. Phosphatidylserine decarboxylase (n-C14:1) (PSD141)
   H+ + Phosphatidylserine (ditetradec-7-enoyl, n-C14:1) -> CO2 + Phosphatidylethanolamine (ditetradec-7-enoyl, n-C14:1)  (cytosol)

179. Phosphatidylserine decarboxylase (n-C16:0) (PSD160), EC 4.1.1.65
   H+ + Phosphatidylserine (dihexadecanoyl, n-C16:0) -> CO2 + Phosphatidylethanolamine (dihexadecanoyl, n-C16:0)  (cytosol)